PWY1ZNC-1 in an organism or community that the file does not name
Subsystem of ecoli_k12-draft (kshitijtandon/fisabio-gapseq-workshop), a genome-scale metabolic model of an organism or community that the file does not name. It holds 7 reactions and 5 genes.

reaction | equation | compartment | EC | gene rule | PMID
ATP:sulfate adenylyltransferase | ATP + Sulfate ⇌ PPi + APS | cytosol | 2.7.7.4 | NP_417231.1 and NP_417232.1 | -
ATP:adenylylsulfate 3'-phosphotransferase | ATP + APS → H+ + ADP + 3-phosphoadenylylsulfate | cytosol | 2.7.1.25 | NP_417230.1 | -
adenosine 3',5'-bisphosphate,sulfite:oxidized-thioredoxin oxidoreductase (3'-phosphoadenosine-5'-phosphosulfate -forming) | 3-phosphoadenylylsulfate + trdrd → H+ + Adenosine 3-5-bisphosphate + Sulfite + trdox | cytosol | 1.8.4.8 | NP_417242.1 | -
sulphite reductase | 6 H+ + Sulfite + 6 Reducedferredoxin → 3 H2O + H2S + 6 Oxidizedferredoxin | cytosol | 1.8.7.1 | NP_417243.1 | -
phosphoadenylyl-sulfate reductase (glutaredoxin) | 3-phosphoadenylylsulfate + glutaredoxin (reduced) → H+ + Adenosine 3-5-bisphosphate + Sulfite + glutaredoxin (oxidized) | cytosol | 1.8.4.8 | NP_417242.1 | -
ATP:selenate adenylyltransferase | ATP + Selenate → PPi + H+ + Adenylylselenate | cytosol | 2.7.7.4 | NP_417231.1 and NP_417232.1 | -
ATP:adenylylsulfate 3'-phosphotransferase | ATP + Adenylylselenate → H+ + ADP + 3'-Phosphoadenylylselenate | cytosol | 2.7.1.25 | NP_417230.1 | -